Path2Models BMID000000142017: Glycerophospholipid metabolism
Organism: Clostridium kluyveri (strain ATCC 8527 / DSM 555 / NCIMB 10680)
17 reactions and 18 genes.
The model assigns no subsystems; reactions are grouped by the KEGG pathway of their KEGG reaction, so a group may be only a fragment of its pathway. Arrows are two-way because the pipeline did not curate directions.

1. CDP-diacylglycerol:L-serine 3-phosphatidyltransferase, EC 2.7.8.8
   H(+) + CMP + 3-sn-phosphatidyl-L-serine <-> a CDP-diacylglycerol + L-serine  (intracellular)
   Genes: CKL_3593

2. CTP:phosphatidate cytidyltransferase, EC 2.7.7.41
   H(+) + diphosphate(3-) + a CDP-diacylglycerol <-> H(+) + a 1,2-diacylglycerol-3-phosphate + CTP(3-)  (intracellular)
   Genes: CKL_1422 or MetaCyc_GJF1_1422_MONOMER

3. acyl-CoA:1-acyl-sn-glycerol-3-phosphate 2-O-acyltransferase, EC 2.3.1.51
   a 1,2-diacylglycerol-3-phosphate + CoA <-> 1-acyl-sn-glycerol 3-phosphate + acyl-CoA  (intracellular)
   Genes: CKL_0972 or CKL_3411 or MetaCyc_GJF1_972_MONOMER

4. acyl-CoA:sn-glycerol-3-phosphate 1-O-acyltransferase, EC 2.3.1.15
   CoA + 1-acyl-sn-glycerol 3-phosphate <-> acyl-CoA + sn-glycerol 3-phosphate(2-)  (intracellular)
   Genes: CKL_1394 or MetaCyc_GJF1_1394_MONOMER

5. Phosphatidylglycerol cholinephosphohydrolase, EC 3.1.4.3
   H2O + sn-glycerol 3-phosphate(2-) <-> H(+) + 1,2-diacyl-sn-glycerol + sn-glycerol 3-phosphate(2-)  (intracellular)
   Genes: CKL_1485

6. ATP:1,2-diacylglycerol 3-phosphotransferase, EC 2.7.1.107
   H(+) + a 1,2-diacylglycerol-3-phosphate + ADP <-> ATP + 1,2-diacyl-sn-glycerol  (intracellular)
   Genes: CKL_0914 or MetaCyc_GJF1_914_MONOMER

7. Phosphatidylcholine cholinephosphohydrolase, EC 3.1.4.3
   H(+) + choline phosphate + 1,2-diacyl-sn-glycerol <-> a 1,2-diacyl-sn-glycero-3-phosphocholine + H2O  (intracellular)
   Genes: CKL_1485

8. Phosphatidylethanolamine ethanolaminephosphohydrolase, EC 3.1.4.3
   H2O + sn-glycero-3-phosphoethanolamine zwitterion <-> phosphoethanolamine + 1,2-diacyl-sn-glycerol  (intracellular)
   Genes: CKL_1485

9. 1,2-diacyl-sn-glycerol 3-phosphate phosphohydrolase, EC 3.1.3.4, 3.1.3.81
   1,2-diacyl-sn-glycerol + phosphate <-> a 1,2-diacylglycerol-3-phosphate + H2O  (intracellular)
   Genes: CKL_0914

10. CTP:1,2-diacyl-sn-glycerol 3-phosphotransferase, EC 2.7.1.174
   H(+) + a 1,2-diacylglycerol-3-phosphate + CDP <-> 1,2-diacyl-sn-glycerol + CTP(3-)  (intracellular)
   Genes: CKL_0914

11. sn-Glycerol-3-phosphate:NAD+ 2-oxidoreductase, EC 1.1.1.261, 1.1.1.8, 1.1.1.94
   H(+) + NADH(2-) + glycerone phosphate <-> sn-glycerol 3-phosphate(2-) + NAD(+)  (intracellular)
   Genes: CKL_1357

12. sn-Glycerol-3-phosphate:NADP+ 2-oxidoreductase, EC 1.1.1.261, 1.1.1.94
   H(+) + NADPH + glycerone phosphate <-> NADP(+) + sn-glycerol 3-phosphate(2-)  (intracellular)
   Genes: CKL_1357 or MetaCyc_GJF1_1357_MONOMER

13. CDP-diacylglycerol:sn-glycerol-3-phosphate 3-phosphatidyltransferase, EC 2.7.8.5
   H(+) + CMP + 3-(3-sn-phosphatidyl)-sn-glycerol 1-phosphate <-> a CDP-diacylglycerol + sn-glycerol 3-phosphate(2-)  (intracellular)
   Genes: CKL_1444 or CKL_2305

14. CDP-diacylglycerol:phosphatidylglycerol 3-phosphatidyltransferase, EC 2.7.8.-, 2.7.8.5
   H(+) + CMP + a cardiolipin <-> a CDP-diacylglycerol + sn-glycerol 3-phosphate(2-)  (intracellular)
   Genes: CKL_0800

15. R07390, EC 2.7.8.-
   alditol + a cardiolipin <-> 2 sn-glycerol 3-phosphate(2-)  (intracellular)
   Genes: CKL_0800

16. L-1-phosphatidylethanolamine:L-serine phosphatidyltransferase, EC 2.7.8.29
   ethanolamine + 3-sn-phosphatidyl-L-serine <-> sn-glycero-3-phosphoethanolamine zwitterion + L-serine  (intracellular)
   Genes: CKL_0049

17. Phsophatidyl-L-serine carboxy-lyase, EC 4.1.1.65
   H(+) + 3-sn-phosphatidyl-L-serine <-> CO(2) + sn-glycero-3-phosphoethanolamine zwitterion  (intracellular)
   Genes: CKL_0049 or MetaCyc_GJF1_49_MONOMER